One subsystem of Path2Models BMID000000141546, a genome-scale metabolic model of Methanocaldococcus fervens (strain DSM 4213 / JCM 157852 / AG86): 1 reaction and 1 gene.
The model assigns no subsystems; reactions are grouped by the KEGG pathway of their KEGG reaction, so a group may be only a fragment of its pathway. Arrows are two-way because the pipeline did not curate directions.

reaction | equation | compartment | EC | gene rule | PMID
3,4-Dihydroxy-L-phenylalanine carboxy-lyase | H(+) + L-dopa zwitterion ⇌ CO(2) + dopamine | intracellular | 4.1.1.25, 4.1.1.28 | mfnA [Mefer_1281] | -

Subsystem: Betalain biosynthesis